One subsystem of KBase model GCF_000819445.1, a genome-scale metabolic model of Corynebacterium humireducens NBRC 106098 = DSM 45392: 11 reactions and 10 genes.
The model file names no subsystems; reactions are grouped by the subsystem or pathway that their identifiers have in BiGG, VMH, KEGG or MetaCyc, so a group may be only a fragment of its pathway.

1. 2-Methyl-3-oxopropanoate:NAD+ oxidoreductase (CoA-propanoylating), EC 1.2.1.27
   NAD + CoA + 3-Oxo-2-methylpropanoate ⇌ NADH + CO2 + Propionyl-CoA  (cytosol)
   Genes: B842_RS02550

2. propanoyl-CoA:oxaloacetate C-propanoyltransferase (thioester-hydrolysing, 1-carboxyethyl-forming), EC 2.3.3.5, 4.1.3.31
   H2O + Oxaloacetate + Propionyl-CoA → CoA + H+ + 2-Methylcitrate  (cytosol)
   Genes: B842_RS02525

3. 2-Hydroxybutane-1,2,3-tricarboxylate hydro-lyase, EC 4.2.1.79
   2-Methylcitrate ⇌ H2O + cis-2-Methylaconitate  (cytosol)
   Genes: B842_RS02515

4. (2S,3R)-3-Hydroxybutane-1,2,3-tricarboxylate hydro-lyase, EC 4.2.1.99
   Methylisocitrate ⇌ H2O + cis-2-Methylaconitate  (cytosol)
   Genes: B842_RS06785

5. propanoyl-CoA:formate C-propanoyltransferase, EC 2.3.1.-, 2.3.1.54
   CoA + 2-Oxobutyrate ⇌ Formate + Propionyl-CoA  (cytosol)
   Genes: B842_RS07075 and B842_RS07070

6. propanoyl-CoA:phosphate propanoyltransferase, EC 2.3.1.-, 2.3.1.222, 2.3.1.8
   Phosphate + Propionyl-CoA ⇌ CoA + Propionyl phosphate  (cytosol)
   Genes: B842_RS11720

7. ATP:propanoate phosphotransferase, EC 2.7.2.1, 2.7.2.15
   ATP + Propionate ⇌ ADP + Propionyl phosphate  (cytosol)
   Genes: B842_RS11715

8. Propanoate:CoA ligase (ADP-forming), EC 6.2.1.13
   ATP + CoA + Propionate ⇌ ADP + Phosphate + Propionyl-CoA  (cytosol)
   Genes: B842_RS02585

9. (2S,3R)-3-hydroxybutane-1,2,3-tricarboxylate pyruvate-lyase (succinate-forming), EC 4.1.3.30
   Methylisocitrate ⇌ Pyruvate + Succinate  (cytosol)
   Genes: B842_RS02520

10. ATP:propanoate adenylyltransferase, EC 6.2.1.1, 6.2.1.17
   PPi + Propionyladenylate → ATP + Propionate  (cytosol)
   Genes: B842_RS02585

11. Propionyladenylate:CoA propionyltransferase, EC 6.2.1.1, 6.2.1.17
   CoA + Propionyladenylate → AMP + H+ + Propionyl-CoA  (cytosol)
   Genes: B842_RS02585

Genes: B842_RS02550, B842_RS02525, B842_RS02520, B842_RS07075, B842_RS07070, B842_RS11720, B842_RS02585, B842_RS02515, B842_RS11715, B842_RS06785

Subsystem: Propanoate metabolism